One subsystem of AGORA2 Streptococcus pneumoniae 2070005, a genome-scale metabolic model of Streptococcus pneumoniae 2070005, version 2.01: 14 reactions and 10 genes.

1. 5-deoxyadenosine nuclosidase
   5-Deoxyadenosine + Water → 5-deoxyribose + Adenine  (cytosol)

2. Adenosylmethionine Decarboxylase, EC 4.1.1.50
   S-Adenosyl-L-methionine + proton → S-Adenosylmethioninamine + Carbon dioxide  (cytosol)

3. Arginine deiminase, EC 3.5.3.6
   L-arginine + Water → L-citrulline + Ammonium  (cytosol)
   Genes: AMCSP11_RS13190

4. arginine decarboxylase, EC 4.1.1.19
   L-arginine + proton → agmatinium(2+) + Carbon dioxide  (cytosol)
   Genes: AMCSP11_RS07730

5. Agmantine deiminase, EC 3.5.3.12
   agmatinium(2+) + Water → N-Carbamoylputrescine + Ammonium  (cytosol)
   Genes: AMCSP11_RS07755

6. Carbamate kinase, EC 2.7.2.2
   ATP + Carbon dioxide + Ammonium ⇌ ADP + Carbamoyl phosphate + 2 proton  (cytosol)
   Genes: AMCSP11_RS13200

7. L-Erythro-4-Hydroxyglutamate:2-Oxoglutarate Aminotransferase, EC 2.6.1.1
   2-Oxoglutarate + erythro-4-hydroxy-L-glutamate(1-) → 4-hydroxy-2-oxoglutarate(2-) + L-glutamate  (cytosol)
   Genes: AMCSP11_RS10490

8. 2-dehydro-3-deoxy-phosphogluconate aldolase, EC 4.1.2.14
   4-hydroxy-2-oxoglutarate(2-) ⇌ glyoxylate + Pyruvate  (cytosol)
   Genes: AMCSP11_RS05115 and AMCSP11_RS05115

9. glutamate 5-kinase, EC 2.7.2.11
   ATP + L-glutamate → ADP + L-Glutamate 5-phosphate  (cytosol)
   Genes: 914139.3.941.peg

10. Glutamate-5-semialdehyde dehydrogenase, reversible, EC 1.2.1.41
   L-Glutamate 5-phosphate + proton + Nicotinamide adenine dinucleotide phosphate - reduced ⇌ L-Glutamate 5-semialdehyde + Nicotinamide adenine dinucleotide phosphate + hydrogenphosphate  (cytosol)
   Genes: 914139.3.942.peg

11. methylthioadenosine nucleosidase, EC 3.2.2.16
   5-Methylthioadenosine + Water → 5-Methylthio-D-ribose + Adenine  (cytosol)
   Genes: AMCSP11_RS08095 and AMCSP11_RS08095

12. ornithine transaminase, EC 2.6.1.13
   2-Oxoglutarate + Ornithine → L-Glutamate 5-semialdehyde + L-glutamate  (cytosol)

13. L-ProlineNADP+ 5-oxidoreductase, EC 1.5.1.2
   Nicotinamide adenine dinucleotide phosphate + L-proline ⇌ 1-Pyrroline-5-carboxylate + 2 proton + Nicotinamide adenine dinucleotide phosphate - reduced  (cytosol)
   Genes: AMCSP11_RS07810

14. L-ProlineNAD+ 5-Oxidoreductase, EC 1.5.1.2, 1.5.99.8
   Nicotinamide adenine dinucleotide + L-proline → 1-Pyrroline-5-carboxylate + 2 proton + Nicotinamide adenine dinucleotide - reduced  (cytosol)
   Genes: AMCSP11_RS07810

Subsystem: Arginine and proline metabolism